Biotin metabolism in Collinsella aerofaciens
Subsystem of 74426.49 (emmamglass/ProbioticsAndWomensHealth), a genome-scale metabolic model of Collinsella aerofaciens. It holds 3 reactions and 4 genes.
The model file names no subsystems; reactions are grouped by the subsystem or pathway that their identifiers have in BiGG, VMH, KEGG or MetaCyc, so a group may be only a fragment of its pathway.
The model names genes by KEGG entries, such as caer:CSV91_05290. These are probably homologs, not this organism's own genes.

1. Biotin:CoA ligase (AMP-forming) (rxn00792_c), EC 6.2.1.11, 6.3.4.10, 6.3.4.11
   BIOT + ATP => Biotinyl-5-AMP + PPi  (cytosol)
   Genes: caer:CSV91_05290 or halg:HUG10_03655 or caer:CSV91_07980

2. Biotinyl-5'-AMP:apo-[carboxylase] ligase (AMP-forming) (rxn06864_c), EC 6.3.4.10, 6.3.4.11, 6.3.4.15
   Apo-[carboxylase] + Biotinyl-5-AMP <=> Holo-[carboxylase] + AMP + 2 H+  (cytosol)
   Genes: caer:CSV91_05290 or halg:HUG10_03655 or caer:CSV91_07980

3. 7,8-Diaminononanoate:carbon-dioxide cyclo-ligase (rxn27785_c), EC 6.3.3.3
   7-8-Diaminononanoate + ATP + CO2 => Dethiobiotin + ADP + Phosphate + 3 H+  (cytosol)
   Genes: sgl:SG1466